Tyrosine, Tryptophan, and Phenylalanine Metabolism in Klebsiella pneumoniae strain KP12778
Subsystem of iYL1228 strain model KP12778, a genome-scale metabolic model of Klebsiella pneumoniae strain KP12778. It holds 21 reactions and 24 genes.

reaction | equation | compartment | EC | gene rule | PMID
3-deoxy-D-arabino-heptulosonate 7-phosphate synthetase | D-Erythrose 4-phosphate + H2O + Phosphoenolpyruvate -> 2-Dehydro-3-deoxy-D-arabino-heptonate 7-phosphate + Phosphate | cytosol | 2.5.1.54 | aroF or aroG or aroH | -
3-dehydroquinate synthase | 2-Dehydro-3-deoxy-D-arabino-heptonate 7-phosphate -> 3-Dehydroquinate + Phosphate | cytosol | 4.2.3.4 | aroB | -
3-dehydroquinate dehydratase, irreversible | 3-Dehydroquinate -> 3-Dehydroshikimate + H2O | cytosol | 4.2.1.10 | aroD | -
Shikimate dehydrogenase | 3-Dehydroshikimate + H+ + NADPH <-> NADP+ + Shikimate | cytosol | 1.1.1.25, 1.1.1.282 | aroE or aroE | -
Shikimate kinase | ATP C10H12N5O13P3 + Shikimate -> ADP C10H12N5O10P2 + H+ + Shikimate 5-phosphate | cytosol | 2.7.1.71 | aroK or aroL | -
3-phosphoshikimate 1-carboxyvinyltransferase | Phosphoenolpyruvate + Shikimate 5-phosphate <-> 5-O-(1-Carboxyvinyl)-3-phosphoshikimate + Phosphate | cytosol | 2.5.1.19 | aroA | -
Chorismate synthase | 5-O-(1-Carboxyvinyl)-3-phosphoshikimate -> Chorismate + Phosphate | cytosol | 4.2.3.5 | aroC | -
Anthranilate synthase | Chorismate + L-Glutamine -> Anthranilate + L-Glutamate + H+ + Pyruvate | cytosol | 4.1.3.27 | trpD and trpE | -
Acetyl-CoA:anthranilate acetyltransferase | Acetyl-CoA + Anthranilate -> N-Acetylanthranilate + CoA | cytosol | - | nhoA | -
Anthranilate phosphoribosyltransferase | Anthranilate + 5-Phospho-alpha-D-ribose 1-diphosphate -> Diphosphate + N-(5-Phospho-D-ribosyl)anthranilate | cytosol | 2.4.2.18 | trpD | -
Phosphoribosylanthranilate isomerase (irreversible) | N-(5-Phospho-D-ribosyl)anthranilate -> 1-(2-Carboxyphenylamino)-1-deoxy-D-ribulose 5-phosphate | cytosol | 5.3.1.24 | trpC | -
Indole-3-glycerol-phosphate synthase | 1-(2-Carboxyphenylamino)-1-deoxy-D-ribulose 5-phosphate + H+ -> C'-(3-Indolyl)-glycerol 3-phosphate + CO2 + H2O | cytosol | 4.1.1.48 | trpC | -
Tryptophan synthase (indoleglycerol phosphate) | C'-(3-Indolyl)-glycerol 3-phosphate + L-Serine -> Glyceraldehyde 3-phosphate + H2O + L-Tryptophan | cytosol | 4.2.1.20 | trpB and trpA | -
Tryptophan synthase (indoleglycerol phosphate) | C'-(3-Indolyl)-glycerol 3-phosphate -> Glyceraldehyde 3-phosphate + Indole | cytosol | 4.1.2.8, 4.2.1.20 | trpB and trpA | -
Tryptophan synthase (indole) | Indole + L-Serine -> H2O + L-Tryptophan | cytosol | 4.2.1.122, 4.2.1.20 | trpB and trpA | -
Phenylalanine transaminase | 2-Oxoglutarate + L-Phenylalanine <-> L-Glutamate + Phenylpyruvate | cytosol | 2.6.1.1, 2.6.1.5, 2.6.1.57 | ybdL or aspC or KPN_01365 or tyrB or ilvE | -
Tyrosine transaminase | 2-Oxoglutarate + L-Tyrosine <-> 3-(4-Hydroxyphenyl)pyruvate + L-Glutamate | cytosol | 2.6.1.1, 2.6.1.5, 2.6.1.57 | KPN_01365 or tyrB or ybdL or aspC | -
Chorismate mutase | Chorismate -> Prephenate | cytosol | 5.4.99.5 | pheA or tyrA | -
Prephenate dehydrogenase | NAD+ + Prephenate -> 3-(4-Hydroxyphenyl)pyruvate + CO2 + NADH | cytosol | 1.3.1.12 | tyrA | -
Prephenate dehydratase | H+ + Prephenate -> CO2 + H2O + Phenylpyruvate | cytosol | 4.2.1.51, 4.2.1.91 | pheA | -
Phospho-L-tyrosine phosphatase (periplasmic) | H2O + Phosphotyrosine -> Phosphate + L-Tyrosine | periplasm | - | aphA | -